Organism: Rattus norvegicus
Category: Metabolite Pathway / Metabolic
Propagated by homology from SMP0022950

## Reactions among these elements
1. Dihydroxyacetone phosphate + NADH => Glycerol 3-phosphate + NAD; enzyme: Glycerol-3-phosphate dehydrogenase [NAD(+)], cytoplasmic
2. Gondoyl-CoA + Glycerol 3-phosphate => Coenzyme A + LysoPA(20:1(11Z)/0:0); enzyme: Glycerol-3-phosphate acyltransferase (Gpat2)
3. LysoPA(20:1(11Z)/0:0) + Eicosapentaenoyl-CoA => Coenzyme A + PA(20:1(11Z)/20:5(5Z,8Z,11Z,14Z,17Z)); enzyme: 1-Acyl-sn-glycerol-3-phosphate acyltransferase
4. PA(20:1(11Z)/20:5(5Z,8Z,11Z,14Z,17Z)) + Water => DG(20:1(11Z)/20:5(5Z,8Z,11Z,14Z,17Z)/0:0) + Phosphate; enzyme: Phosphatidate phosphatase
5. DG(20:1(11Z)/20:5(5Z,8Z,11Z,14Z,17Z)/0:0) + Linoleoyl-CoA => TG(20:1(11Z)/20:5(5Z,8Z,11Z,14Z,17Z)/18:2(9Z,12Z)) + Coenzyme A; enzyme: Diacylglycerol O-acyltransferase

## Proteins
Glycerol-3-phosphate dehydrogenase [NAD(+)], cytoplasmic (Gpd1, Q5I0F4)

## Metabolites
Coenzyme A; DG(20:1(11Z)/20:5(5Z,8Z,11Z,14Z,17Z)/0:0); Dihydroxyacetone phosphate; Eicosapentaenoyl-CoA; Glycerol 3-phosphate; Gondoyl-CoA; Hydrogen Ion; Linoleoyl-CoA; LysoPA(20:1(11Z)/0:0); NAD; NADH; PA(20:1(11Z)/20:5(5Z,8Z,11Z,14Z,17Z)); Phosphate; TG(20:1(11Z)/20:5(5Z,8Z,11Z,14Z,17Z)/18:2(9Z,12Z)); Water

## Summary
A triglyceride (TG, triacylglycerol, TAG, or triacylglyceride) is an ester derived from glycerol and three fatty acids. Triglycerides are the main constituents of body fat in humans and other animals, as well as vegetable fat. They are also present in the blood to enable the bidirectional transference of adipose fat and blood glucose from the liver, and are a major component of human skin oils. (Wikipedia) De novo biosynthesis of triglycerides is also known as the phosphatidic acid pathway, and it is mainly associated with the liver and adipose tissue. All membrane-localized enzymes are coloured dark green in the image. First, dihydroxyacetone phosphate (or glycerone phosphate) from glycolysis is used by the cytosolic enzyme glycerol-3-phosphate dehydrogenase [NAD(+)] to synthesize sn-glycerol 3-phosphate. Second, the mitochondrial outer membrane enzyme glycerol-3-phosphate acyltransferase esterifies an acyl-group to the sn-1 position of sn-glycerol 3-phosphate to form 1-acyl-sn-glycerol 3-phosphate (lysophosphatidic acid or LPA). The next three steps are localized to the endoplasmic reticulum membrane. The enzyme 1-acyl-sn-glycerol-3-phosphate acyltransferase converts LPA into phosphatidic acid (1,2-diacyl-sn-glycerol 3-phosphate) by esterifying an acyl-group to the sn-2 position of the glycerol backbone. Next, magnesium-dependent phosphatidate phosphatase catalyzes the conversion of phosphatidic acid into diacylglycerol. Last, the enzyme diacylglycerol O-acyltransferase synthesizes triacylglycerol from diacylglycerol and a fatty acyl-CoA.

## References
PMID 15057822, PMID 22673903

Pathway: De Novo Triacylglycerol Biosynthesis TG(20:1(11Z)/20:5(5Z,8Z,11Z,14Z,17Z)/18:2(9Z,12Z)) (SMP0171859, PW173528)